MALME_3M (SysBioChalmers/EnzymeConstrained_humanModels): Beta-alanine metabolism
Organism: Homo sapiens
9 reactions and 12 genes.

- H2O + O2 + spermine => 3-amino-propanal + H2O2 + spermidine in the cytosol. HMR_4078 (EC 1.5.3.17), encoded by SMOX.
- 3-amino-propanal + H2O + NADP+ => beta-alanine + 2 H+ + NADPH in the cytosol. Aldehyde Dehydrogenase (NAD+) (EC 1.2.1.3), encoded by ALDH3A2 or ALDH2 or ALDH1B1 or ALDH9A1 or ALDH7A1.
- 3-amino-propanal + H2O + NAD+ => beta-alanine + 2 H+ + NADH in the cytosol. HMR_7993 (EC 1.2.1.3), encoded by ALDH3A2 or ALDH2 or ALDH1B1 or ALDH9A1 or ALDH7A1.
- H2O + O2 + spermidine => 1,3-diaminopropane + 4-aminobutanal + H2O2 in the cytosol. HMR_7991, no gene assigned.
- 4-aminobutanal + H2O + NAD+ => 4-aminobutyrate + 2 H+ + NADH in the cytosol. HMR_4689, encoded by ALDH9A1.
- aspartate + H+ => beta-alanine + CO2 in the cytosol. HMR_4174 (EC 4.1.1.11, 4.1.1.15), encoded by GAD1. PMID 10411630, 12887686, 1516767, 2878977, 6387051, 6707648.
- 3-oxopropanoate + glutamate <=> AKG + beta-alanine in the mitochondria. HMR_4330 (EC 2.6.1.55, 2.6.1.19), encoded by ABAT. PMID 10447691, 23842, 3113494, 3132542, 4154214, 4719123, 7851425.
- carnosine + H2O => beta-alanine + histidine in the cytosol. HMR_4427 (EC 3.4.13.3, 3.4.13.20), encoded by CNDP2. PMID 2334521, 4026801.
- acrylyl-CoA + H2O <=> 3-hydroxypropionyl-CoA in the mitochondria. HMR_4735 (EC 4.2.1.17), encoded by HADHA and EHHADH and ECHS1. PMID 10671535.

Genes: SMOX, ALDH3A2, ALDH2, ALDH1B1, ALDH9A1, ALDH7A1, GAD1, ABAT, CNDP2, HADHA, EHHADH, ECHS1